# Citrate cycle (TCA cycle) - Mycobacterium tuberculosis RGTB423
KEGG pathway mti00020
Organism: Mycobacterium tuberculosis RGTB423 (Prokaryotes > Bacteria > Actinomycetota > Mycobacterium)
Projected from a reference pathway through KEGG orthologs, so not all of it need apply to this organism.
Class: Metabolism > Carbohydrate metabolism

The citrate cycle (TCA cycle, Krebs cycle) is an important aerobic pathway for the final steps of the oxidation of carbohydrates and fatty acids. The cycle starts with acetyl-CoA, the activated form of acetate, derived from glycolysis and pyruvate oxidation for carbohydrates and from beta oxidation of fatty acids. The two-carbon acetyl group in acetyl-CoA is transferred to the four-carbon compound of oxaloacetate to form the six-carbon compound of citrate. In a series of reactions two carbons in citrate are oxidized to CO2 and the reaction pathway supplies NADH for use in the oxidative phosphorylation and other metabolic processes. The pathway also supplies important precursor metabolites including 2-oxoglutarate. At the end of the cycle the remaining four-carbon part is transformed back to oxaloacetate. According to the genome sequence data, many organisms seem to lack genes for the full cycle, but contain genes for specific segments.

[Citrate cycle (TCA cycle, Krebs cycle) (module M00009, partly present)]
1. Acetyl-CoA + Oxaloacetate <=> Citrate. Citrate + CoA <=> Acetyl-CoA + H2O + Oxaloacetate (R00351, EC 2.3.3.1, 2.3.3.5). Catalysed by citrate synthase: gltA (MRGA423_05620), MRGA423_07065.
2. Citrate <=> Isocitrate. Reaction R01325 then R01900 or R01324. No gene is listed for this step.
3. Isocitrate => 2-Oxoglutarate. Isocitrate + NADP+ <=> Oxalosuccinate + NADPH + H+ (R01899, EC 1.1.1.42). Catalysed by isocitrate dehydrogenase: MRGA423_00425. Then: Oxalosuccinate <=> 2-Oxoglutarate + CO2 (R00268, EC 1.1.1.42). Catalysed by isocitrate dehydrogenase: MRGA423_00425. Alternatively: Isocitrate + NADP+ <=> 2-Oxoglutarate + CO2 + NADPH + H+ (R00267, EC 1.1.1.42). Catalysed by isocitrate dehydrogenase: MRGA423_00425.
4. 2-Oxoglutarate + Enzyme N6-(lipoyl)lysine => [Dihydrolipoyllysine-residue succinyltransferase] S-succinyldihydrolipoyllysine. 2-Oxoglutarate + Thiamin diphosphate <=> 3-Carboxy-1-hydroxypropyl-ThPP + CO2 (R00621, EC 1.2.4.2). Catalysed by multifunctional 2-oxoglutarate metabolism enzyme: kgd (MRGA423_07780). Then: 3-Carboxy-1-hydroxypropyl-ThPP + Enzyme N6-(lipoyl)lysine <=> [Dihydrolipoyllysine-residue succinyltransferase] S-succinyldihydrolipoyllysine + Thiamin diphosphate (R03316, EC 1.2.4.2). Catalysed by multifunctional 2-oxoglutarate metabolism enzyme: kgd. Alternatively: 2-Oxoglutarate + Enzyme N6-(lipoyl)lysine <=> [Dihydrolipoyllysine-residue succinyltransferase] S-succinyldihydrolipoyllysine + CO2 (R01700, EC 1.2.4.2). Catalysed by multifunctional 2-oxoglutarate metabolism enzyme: kgd.
5. [Dihydrolipoyllysine-residue succinyltransferase] S-succinyldihydrolipoyllysine <=> Succinyl-CoA + Enzyme N6-(dihydrolipoyl)lysine. Succinyl-CoA + Enzyme N6-(dihydrolipoyl)lysine <=> CoA + [Dihydrolipoyllysine-residue succinyltransferase] S-succinyldihydrolipoyllysine (R02570, EC 2.3.1.61). Catalysed by multifunctional 2-oxoglutarate metabolism enzyme: kgd.
6. Enzyme N6-(dihydrolipoyl)lysine <=> Enzyme N6-(lipoyl)lysine. Reaction R07618. No gene is listed for this step.
- Alternative to steps 4-5: 2-Oxoglutarate <=> Succinyl-CoA. 2 Reduced ferredoxin + Succinyl-CoA + CO2 + 2 H+ <=> 2 Oxidized ferredoxin + 2-Oxoglutarate + CoA (R01197, EC 1.2.7.11, 1.2.7.3). Catalysed by 2-oxoglutarate/2-oxoacid ferredoxin oxidoreductase subunit beta: MRGA423_15295.
7. Succinyl-CoA <=> Succinate. ATP + Succinate + CoA <=> ADP + Orthophosphate + Succinyl-CoA (R00405, EC 6.2.1.5). Catalysed by succinyl-CoA synthetase alpha subunit: MRGA423_05965; succinyl-CoA synthetase beta subunit: sucC (MRGA423_05960).
8. Succinate <=> Fumarate. Quinone + Succinate <=> Hydroquinone + Fumarate (R02164, EC 1.3.5.1). Catalysed by succinate dehydrogenase flavoprotein subunit: sdhA (MRGA423_01595), sdhA (MRGA423_20855); succinate dehydrogenase iron-sulfur subunit: MRGA423_01590; succinate dehydrogenase cytochrome b subunit: MRGA423_20845; succinate dehydrogenase membrane anchor subunit: MRGA423_20850; succinate dehydrogenase flavoprotein subunit: MRGA423_09710; succinate dehydrogenase iron-sulfur subunit: MRGA423_09715; succinate dehydrogenase subunit C: MRGA423_09720; succinate dehydrogenase subunit D: MRGA423_09725.
9. Fumarate <=> (S)-Malate. (S)-Malate <=> Fumarate + H2O (R01082, EC 4.2.1.2). Catalysed by fumarate hydratase, class II: fumC (MRGA423_06875).
10. (S)-Malate => Oxaloacetate. (S)-Malate + NAD+ <=> Oxaloacetate + NADH + H+ (R00342, EC 1.1.1.37). Catalysed by malate dehydrogenase: MRGA423_07730. Alternatively: (S)-Malate + Quinone <=> Oxaloacetate + Hydroquinone (R00361, EC 1.1.5.4). Catalysed by malate dehydrogenase (quinone): MRGA423_17665.

[Further reactions]
- Pyruvate <=> Acetyl-CoA. 2 Reduced ferredoxin + Acetyl-CoA + CO2 + 2 H+ <=> 2 Oxidized ferredoxin + Pyruvate + CoA (R01196, EC 1.2.7.11). Catalysed by 2-oxoglutarate/2-oxoacid ferredoxin oxidoreductase subunit beta: MRGA423_15295.
- Pyruvate + Thiamin diphosphate => 2-(alpha-Hydroxyethyl)thiamine diphosphate. Pyruvate + Thiamin diphosphate <=> 2-(alpha-Hydroxyethyl)thiamine diphosphate + CO2 (R00014, EC 1.2.4.1). Catalysed by pyruvate dehydrogenase E1 component: aceE (MRGA423_13960).
- 2-(alpha-Hydroxyethyl)thiamine diphosphate + Enzyme N6-(lipoyl)lysine <=> [Dihydrolipoyllysine-residue acetyltransferase] S-acetyldihydrolipoyllysine + Thiamin diphosphate (R03270, EC 1.2.4.1). Catalysed by pyruvate dehydrogenase E1 component: aceE.
- Pyruvate => Oxaloacetate. ATP + Pyruvate + HCO3- <=> ADP + Orthophosphate + Oxaloacetate (R00344, EC 6.4.1.1). Catalysed by pyruvate carboxylase: MRGA423_18435.

[Compounds on the reference map, across all species]
Pyruvate; Acetyl-CoA; 2-Oxoglutarate; Oxaloacetate; Succinate; Thiamin diphosphate; Phosphoenolpyruvate; Succinyl-CoA; Fumarate; (S)-Malate; Citrate; Isocitrate; cis-Aconitate; 2-(alpha-Hydroxyethyl)thiamine diphosphate; Oxalosuccinate; 3-Carboxy-1-hydroxypropyl-ThPP; Enzyme N6-(lipoyl)lysine; Enzyme N6-(dihydrolipoyl)lysine; [Dihydrolipoyllysine-residue succinyltransferase] S-succinyldihydrolipoyllysine; [Dihydrolipoyllysine-residue acetyltransferase] S-acetyldihydrolipoyllysine

[Related pathways]
- Glycolysis / Gluconeogenesis; Ascorbate and aldarate metabolism; Fatty acid biosynthesis; Fatty acid degradation; Oxidative phosphorylation; Arginine biosynthesis; Alanine, aspartate and glutamate metabolism; Valine, leucine and isoleucine degradation; Tyrosine metabolism; D-Amino acid metabolism; Glyoxylate and dicarboxylate metabolism
